Bacteroides caccae ATCC 43185 (hariszaf/metabolic_toy_model): Fructose and mannose metabolism
Organism: Bacteroides caccae ATCC 43185
14 reactions and 16 genes.

- D-Fructose 1-phosphate <=> Dihydroxyacetone phosphate + D-Glyceraldehyde in the cytoplasm. D-Fructose 1-Phosphate D-Glyceraldehyde-3-Phosphate-Lyase (EC 4.1.2.13), encoded by 411901.7.peg.2599.
- L-Fuculose 1-phosphate <=> Dihydroxyacetone phosphate + (S)-lactaldehyde in the cytoplasm. L-fuculose 1-phosphate aldolase (EC 4.1.2.17), encoded by 411901.7.peg.2064.
- L-Rhamnulose 1-phosphate <=> Dihydroxyacetone phosphate + (S)-lactaldehyde in the cytoplasm. Rhamnulose-1-phosphate aldolase (EC 4.1.2.19), encoded by 411901.7.peg.3109.
- L-fucose <=> L-fuculose in the cytoplasm. L-fucose isomerase (EC 5.3.1.3), encoded by 411901.7.peg.2065.
- ATP + L-fuculose => ADP + L-Fuculose 1-phosphate + proton in the cytoplasm. L-fuculokinase (EC 2.7.1.51), encoded by 411901.7.peg.2063.
- GDP-4-dehydro-6-deoxy-alpha-D-mannose(2-) + proton + Nicotinamide adenine dinucleotide phosphate - reduced => GDP-L-fucose(2-) + Nicotinamide adenine dinucleotide phosphate in the cytoplasm. GDP-L-Fucose Synthase (EC 1.1.1.271), encoded by 411901.7.peg.2911 or 411901.7.peg.995.
- ATP + D-Mannose => ADP + proton + D-Mannose 6-phosphate in the cytoplasm. Hexokinase (D-Mannose:ATP) (EC 2.7.1.1, 2.7.1.7), no gene assigned.
- D-Mannose 6-phosphate <=> D-Fructose 6-phosphate in the cytoplasm. Mannose-6-Phosphate Isomerase (EC 5.3.1.8), encoded by 411901.7.peg.2175.
- D-Mannose 1-phosphate <=> D-Mannose 6-phosphate in the cytoplasm. Phosphomannomutase (EC 5.4.2.8), encoded by 411901.7.peg.1523.
- GDP + proton + D-Mannose 1-phosphate => GDP-alpha-D-mannose(2-) + hydrogenphosphate in the cytoplasm. Mannose-1-Phosphate Guanylyltransferase (GDP) (EC 2.7.7.22), encoded by 411901.7.peg.115 or 411901.7.peg.897.
- L-Rhamnose <=> L-Rhamnulose in the cytoplasm. L-rhamnose isomerase (EC 5.3.1.14), encoded by 411901.7.peg.3107.
- ATP + L-Rhamnulose => ADP + proton + L-Rhamnulose 1-phosphate in the cytoplasm. rhamnulokinase (EC 2.7.1.5), encoded by 411901.7.peg.3106.
- D-glucose <=> D-Fructose in the cytoplasm. xylose isomerase (EC 5.3.1.5), encoded by 411901.7.peg.607.
- ATP + D-Fructose => ADP + D-Fructose 6-phosphate + proton in the cytoplasm. Hexokinase (D-Fructose:ATP) (EC 2.7.1.1, 2.7.1.4), encoded by 411901.7.peg.1386 or 411901.7.peg.2560.

Genes: 411901.7.peg.2599, 411901.7.peg.2065, 411901.7.peg.2063, 411901.7.peg.2064, 411901.7.peg.2911, 411901.7.peg.995, 411901.7.peg.1386, 411901.7.peg.2560, 411901.7.peg.115, 411901.7.peg.897, 411901.7.peg.2175, 411901.7.peg.1523, 411901.7.peg.3107, 411901.7.peg.3106, 411901.7.peg.3109, 411901.7.peg.607